# Nucleotide excision repair - Methanococcus maripaludis C7
KEGG pathway mmz03420
Organism: Methanococcus maripaludis C7 (Prokaryotes > Archaea > Methanobacteriota > Methanococcus)
Derived from the reference map by orthology, which does not show that the pathway is active here.
Class: Genetic Information Processing > Replication and repair

Nucleotide excision repair (NER) is a mechanism to recognize and repair bulky DNA damage caused by compounds, environmental carcinogens, and exposure to UV-light. In humans hereditary defects in the NER pathway are linked to at least three diseases: xeroderma pigmentosum (XP), Cockayne syndrome (CS), and trichothiodystrophy (TTD). The repair of damaged DNA involves at least 30 polypeptides within two different sub-pathways of NER known as transcription-coupled repair (TCR-NER) and global genome repair (GGR-NER). TCR refers to the expedited repair of lesions located in the actively transcribed strand of genes by RNA polymerase II (RNAP II). In GGR-NER the first step of damage recognition involves XPC-hHR23B complex together with XPE complex (in prokaryotes, uvrAB complex). The following steps of GGR-NER and TCR-NER are similar.

Genes:
  MmarC7_1750: excinuclease ABC, A subunit [K03701]
  MmarC7_1748: excinuclease ABC, B subunit [K03702]
  MmarC7_1749: excinuclease ABC, C subunit [K03703]
  MmarC7_0002: UvrD/REP helicase [K03657; EC 5.6.2.4]
  MmarC7_0061: UvrD/REP helicase [K03657; EC 5.6.2.4]
  MmarC7_0286: nucleic acid binding OB-fold tRNA/helicase-type [K07466]
  MmarC7_0986: proliferating cell nuclear antigen PcnA [K04802]
  MmarC7_0215: DNA ligase I, ATP-dependent Dnl1 [K10747; EC 6.5.1.1, 6.5.1.6, 6.5.1.7]
